One subsystem of tarmodelspmobe (hongzhonglu/AlphaGEM), a genome-scale metabolic model of an organism or community that the file does not name: 250 reactions and 105 genes (part 2 of 2).

140. xylitol transport
   xylitol [extracellular space] <-> xylitol [cytosol]
   Genes: unknown gene

141. 14-demethyllanosterol transport
   14-demethyllanosterol [extracellular space] <-> 14-demethyllanosterol [cytosol]

142. ergosta-5,7,22,24(28)-tetraen-3beta-ol transport
   ergosta-5,7,22,24(28)-tetraen-3beta-ol [extracellular space] <-> ergosta-5,7,22,24(28)-tetraen-3beta-ol [cytosol]

143. octanoate (n-C8:0) transport
   octanoate [extracellular space] <-> octanoate [cytosol]

144. decanoate (n-C10:0) transport
   decanoate [extracellular space] <-> decanoate [cytosol]

145. butyrate (n-C4:0) transport
   butyrate [extracellular space] <-> butyrate [cytosol]
   Genes: O74901 or O74902 or Q12519 or Q10072 or Q9HE13 or O59833 or P33532 or O13880 or O14237 or O59738 or O74969 or O74849 or Q9HDX4 or O42922

146. hexanoate (n-C6:0) transport
   hexanoate [extracellular space] <-> hexanoate [cytosol]
   Genes: O74901 or O74902 or Q12519 or Q10072 or Q9HE13 or O59833 or P33532 or O13880 or O14237 or O59738 or O74969 or O74849 or Q9HDX4 or O42922

147. Sodium transport ATPase 5 (EC 3.6.3.7)
   ATP [cytosol] + H2O [cytosol] + sodium [cytosol] -> ADP [cytosol] + H+ [cytosol] + phosphate [cytosol] + sodium [extracellular space]
   Genes: P22189
   Note: added after new annotation (PR #142)

148. Broad-range acid phosphatase DET1 (EC 3.1.3.-) (Decreased ergosterol transport protein 1)
   ATP [cytosol] + H2O [cytosol] + sterols [extracellular space] <-> ADP [cytosol] + H+ [cytosol] + phosphate [cytosol] + sterols [cytosol]
   Genes: Q9C0Y5 or P41820 or U3H041 or Q09676 or Q9UT63
   Note: added after new annotation (PR #142)

149. glycerol 2-phosphate(2-) transport
   glycerol 2-phosphate(2-) [extracellular space] <-> glycerol 2-phosphate(2-) [cytosol]
   Note: added after the Biolog update (PR #149); bigg:GLYC2Ptex;glycerol 2-phosphate(2-)_P Source | MetaNetX ID curated (PR #220)

150. L-Threonine phosphate transport in via proton symport
   H+ [extracellular space] + O-phospho-L-threonine [extracellular space] <-> H+ [cytosol] + O-phospho-L-threonine [cytosol]
   Note: added after the Biolog update (PR #149); seed:rxn11407;O-phospho-L-threonine_P Source

151. Guanosine transport via proton symport
   H+ [extracellular space] + guanosine 2'-monophosphate [extracellular space] <-> H+ [cytosol] + guanosine 2'-monophosphate [cytosol]
   Note: added after the Biolog update (PR #149); guanosine 2'-monophosphate_P Source

152. Guanosine transport via proton symport(for 3'-GMP)
   H+ [extracellular space] + 3'-GMP [extracellular space] <-> H+ [cytosol] + 3'-GMP [cytosol]
   Note: added after the Biolog update (PR #149); 3'-GMP_P Source

153. 2-Phosphoglycolate transport in/out via proton symport
   H+ [extracellular space] + 2-phosphoglycolate [extracellular space] <-> H+ [cytosol] + 2-phosphoglycolate [cytosol]
   Note: added after the Biolog update (PR #149); seed:rxn05473;2-phosphoglycolate_P Source

154. cysteamine S-phosphate transport via proton symport
   cysteamine S-phosphate [extracellular space] <-> cysteamine S-phosphate [cytosol]
   Note: added after the Biolog update (PR #149); cysteamine S-phosphate_P Source

155. 2-aminobutyrate transport
   H+ [extracellular space] + 2-aminobutanoate [extracellular space] <-> H+ [cytosol] + 2-aminobutanoate [cytosol]
   Note: added after the Biolog update (PR #149); 2-aminobutanoate_N Source

156. Uridine 2'-phosphate transport in via proton symport
   H+ [extracellular space] + uridine 2'-phosphate [extracellular space] <-> H+ [cytosol] + uridine 2'-phosphate [cytosol]
   Note: added after the Biolog update (PR #149); seed:rxn11403;uridine 2'-phosphate_P Source

157. 3'-UMP transport in via proton symport
   H+ [extracellular space] + 3'-UMP [extracellular space] <-> H+ [cytosol] + 3'-UMP [cytosol]
   Note: added after the Biolog update (PR #149); seed:rxn05480;3'-UMP_P Source

158. Gly-Met transport via proton symport
   H+ [extracellular space] + Gly-Met [extracellular space] <-> H+ [cytosol] + Gly-Met [cytosol]
   Genes: O94491 or O59814 or Q9P3V5 or Q9HDX4 or Q12519 or O94572 or Q10072 or Q9HE13 or O13880 or O59833 or P33532 or O74923 or O74901 or O59738 or O14237 or O74969 or O74849 or O74902 or O42922 or O42922 or Q9URX1 or Q9USN4 or O13880 or Q10084 or Q10084 or O74899 or O74899 or Q9P380
   Note: added after the Biolog update (PR #149); seed:rxn12552;Gly-Met_N Source

159. N-phosphocreatine transport
   H+ [extracellular space] + N-phosphocreatine [extracellular space] <-> H+ [cytosol] + N-phosphocreatine [cytosol]
   Note: added after the Biolog update (PR #149); N-phosphocreatine_P Source

160. creatinine transport
   H+ [extracellular space] + creatinine [extracellular space] <-> H+ [cytosol] + creatinine [cytosol]
   Note: added after the Biolog update (PR #149); N-phosphocreatine_P Source

161. L-arginine phosphate transport in/out via proton symport
   H+ [extracellular space] + N(omega)-phospho-L-arginine [extracellular space] <-> H+ [cytosol] + N(omega)-phospho-L-arginine [cytosol]
   Note: added after the Biolog update (PR #149); seed:rxn05502;N(omega)-phospho-L-arginine_P Source

162. Tripolyphosphate transport in via proton symport
   H+ [extracellular space] + triphosphate [extracellular space] <-> H+ [cytosol] + triphosphate [cytosol]
   Note: added after the Biolog update (PR #149); seed:rxn05717;triphosphate_P Source

163. Cytidine- 2'- Monophosphate transport in via proton symport
   H+ [extracellular space] + cytidine 2'-phosphate [extracellular space] <-> H+ [cytosol] + cytidine 2'-phosphate [cytosol]
   Note: added after the Biolog update (PR #149); seed:rxn05724;cytidine 2'-phosphate_P Source

164. 2',3'-Cyclic UMP transport in via proton symport
   H+ [extracellular space] + 2',3'-cyclic UMP [extracellular space] <-> H+ [cytosol] + 2',3'-cyclic UMP [cytosol]
   Note: added after the Biolog update (PR #149); seed:rxn11402;2',3'-cyclic UMP_P Source

165. 3-Sulfino-L-alanine transport via proton antiport
   H+ [extracellular space] + 3-sulfino-L-alanine [extracellular space] <-> H+ [cytosol] + 3-sulfino-L-alanine [cytosol]
   Note: added after the Biolog update (PR #149); seed:rxn12567;3-sulfino-L-alanine_S Source

166. 3AMP transport via diffusion (extracellular to periplasm)
   3'-AMP [extracellular space] <-> 3'-AMP [cytosol]
   Note: added after the Biolog update (PR #149); seed:rxn07973;3'-AMP_P Source

167. Palatinose transport in via proton symport
   H+ [extracellular space] + 6-O-alpha-D-glucopyranosyl-D-fructofuranose [extracellular space] <-> H+ [cytosol] + 6-O-alpha-D-glucopyranosyl-D-fructofuranose [cytosol]
   Note: added after the Biolog update (PR #149); seed:rxn05629;6-O-alpha-D-glucopyranosyl-D-fructofuranose_C Source

168. Acetylcysteine transport via proton symport
   H+ [extracellular space] + N-acetyl-L-cysteine [extracellular space] <-> H+ [cytosol] + N-acetyl-L-cysteine [cytosol]
   Note: added after the Biolog update (PR #149); seed:rxn12528;N-acetyl-L-cysteine_S Source

169. etrathionate transport via diffusion
   tetrathionate [extracellular space] <-> tetrathionate [cytosol]
   Note: added after the Biolog update (PR #149); bigg:TETtex;tetrathionate_S Source

170. 5-Dehydro-D-gluconate transport via proton symport
   H+ [extracellular space] + 5-dehydro-D-gluconate [extracellular space] <-> H+ [cytosol] + 5-dehydro-D-gluconate [cytosol]
   Note: added after the Biolog update (PR #149); rhea:28819;5-dehydro-D-gluconate_C Source

171. ala-L-asp-L transport via proton symport
   H+ [extracellular space] + Ala-Asp [extracellular space] <-> H+ [cytosol] + Ala-Asp [cytosol]
   Genes: O94491 or O59814 or Q9P3V5 or Q9HDX4 or Q12519 or O94572 or Q10072 or Q9HE13 or O13880 or O59833 or P33532 or O74923 or O74901 or O59738 or O14237 or O74969 or O74849 or O74902 or O42922 or O42922 or Q9URX1 or Q9USN4 or O13880 or Q10084 or Q10084 or O74899 or O74899 or Q9P380
   Note: added after the Biolog update (PR #149); seed:rxn12628;Ala-Asp_N Source

172. 2',3'-Cyclic CMP transport in via proton symport
   H+ [extracellular space] + 2',3'-cyclic CMP [extracellular space] <-> H+ [cytosol] + 2',3'-cyclic CMP [cytosol]
   Note: added after the Biolog update (PR #149); seed:rxn11401;2',3'-cyclic CMP_P Source

173. Methanol diffusion
   methanol [cytosol] -> methanol [extracellular space]
   Note: added after the Biolog update (PR #149); rhea:34871;methyl alpha-D-glucopyranoside_C Source

174. alpha-Methyl-D-glucoside transport via proton symport
   H+ [extracellular space] + methyl alpha-D-glucopyranoside [extracellular space] <-> H+ [cytosol] + methyl alpha-D-glucopyranoside [cytosol]
   Note: added after the Biolog update (PR #149); seed:rxn12524;methyl alpha-D-glucopyranoside_C Source | MetaNetX ID curated (PR #220)

175. D-tagatose uptake via diffusion
   D-tagatose [extracellular space] <-> D-tagatose [cytosol]
   Genes: O14237 or Q9HE13 or O13880 or P33532 or O59738 or O74969 or O74849 or Q10072 or O74902 or Q9P3U6 or Q9P3V5 or Q9HDX4 or Q9URX1 or O94572 or Q9USN4 or O59833 or O74901 or Q12519 or Q9HDX4 or O42922 or Q10084 or O59814 or O74899
   Note: added after the Biolog update (PR #149); D-tagatose_C Source

176. Ala-Gln transport via proton symport
   H+ [extracellular space] + Ala-Gln [extracellular space] <-> H+ [cytosol] + Ala-Gln [cytosol]
   Genes: O94491 or O59814 or Q9P3V5 or Q9HDX4 or Q12519 or O94572 or Q10072 or Q9HE13 or O13880 or O59833 or P33532 or O74923 or O74901 or O59738 or O14237 or O74969 or O74849 or O74902 or O42922 or O42922 or Q9URX1 or Q9USN4 or O13880 or Q10084 or Q10084 or O74899 or O74899 or Q9P380
   Note: added after the Biolog update (PR #149); seed:rxn12568;Ala-Gln_N Source

177. Ala-Thr transport via proton symport (extracellular to cytosol)
   H+ [extracellular space] + Ala-Thr [extracellular space] <-> H+ [cytosol] + Ala-Thr [cytosol]
   Genes: O94491 or O59814 or Q9P3V5 or Q9HDX4 or Q12519 or O94572 or Q10072 or Q9HE13 or O13880 or O59833 or P33532 or O74923 or O74901 or O59738 or O14237 or O74969 or O74849 or O74902 or O42922 or O42922 or Q9URX1 or Q9USN4 or O13880 or Q10084 or Q10084 or O74899 or O74899 or Q9P380
   Note: added after the Biolog update (PR #149); Ala-Thr_N Source

178. Gly-Asn transport via proton symport (extracellular to cytosol)
   H+ [extracellular space] + Gly-Asn [extracellular space] <-> H+ [cytosol] + Gly-Asn [cytosol]
   Genes: O94491 or O59814 or Q9P3V5 or Q9HDX4 or Q12519 or O94572 or Q10072 or Q9HE13 or O13880 or O59833 or P33532 or O74923 or O74901 or O59738 or O14237 or O74969 or O74849 or O74902 or O42922 or O42922 or Q9URX1 or Q9USN4 or O13880 or Q10084 or Q10084 or O74899 or O74899 or Q9P380
   Note: added after the Biolog update (PR #149); Gly-Asn_N Source

179. glycerol 1-phosphate transport
   glycerol 1-phosphate [extracellular space] <-> glycerol 1-phosphate [cytosol]
   Note: added after the Biolog update (PR #149); glycerol 1-phosphate_P Source

180. D-O-Phosphoserine transport in/out via proton symport
   H+ [extracellular space] + O-phosphonatooxy-D-serine(2-) [extracellular space] <-> H+ [cytosol] + O-phosphonatooxy-D-serine(2-) [cytosol]
   Note: added after the Biolog update (PR #149); seed:rxn05639;O-phosphonatooxy-D-serine(2-)_P Source

181. L-alanyl-L-glutamate transport in via proton symport
   H+ [extracellular space] + Ala-Glu [extracellular space] <-> H+ [cytosol] + Ala-Glu [cytosol]
   Genes: O94491 or O59814 or Q9P3V5 or Q9HDX4 or Q12519 or O94572 or Q10072 or Q9HE13 or O13880 or O59833 or P33532 or O74923 or O74901 or O59738 or O14237 or O74969 or O74849 or O74902 or O42922 or O42922 or Q9URX1 or Q9USN4 or O13880 or Q10084 or Q10084 or O74899 or O74899 or Q9P380
   Note: added after the Biolog update (PR #149); rhea:35131;Ala-Glu_N Source

182. L-Cysteate transport via proton symport
   H+ [extracellular space] + L-cysteate [extracellular space] <-> H+ [cytosol] + L-cysteate [cytosol]
   Note: added after the Biolog update (PR #149); seed:rxn12602;L-cysteate_S Source

183. 2-Hydroxyethanesulfonate transport via proton symport
   H+ [extracellular space] + 2-hydroxyethane-1-sulfonate [extracellular space] <-> H+ [cytosol] + 2-hydroxyethane-1-sulfonate [cytosol]
   Note: added after the Biolog update (PR #149); seed:rxn12535;2-hydroxyethane-1-sulfonate_S Source

184. 3-Oxalomalate transport via proton symport
   H+ [extracellular space] + 3-oxalomalate(3-) [extracellular space] <-> H+ [cytosol] + 3-oxalomalate(3-) [cytosol]
   Note: added after the Biolog update (PR #149); seed:rxn12545;3-oxalomalate(3-)_C Source

185. Gly-Gln transport via proton symport
   H+ [extracellular space] + Gly-Gln [extracellular space] <-> H+ [cytosol] + Gly-Gln [cytosol]
   Genes: O94491 or O59814 or Q9P3V5 or Q9HDX4 or Q12519 or O94572 or Q10072 or Q9HE13 or O13880 or O59833 or P33532 or O74923 or O74901 or O59738 or O14237 or O74969 or O74849 or O74902 or O42922 or O42922 or Q9URX1 or Q9USN4 or O13880 or Q10084 or Q10084 or O74899 or O74899 or Q9P380
   Note: added after the Biolog update (PR #149); seed:rxn12555;Gly-Gln_N Source

186. N-Acetylmethionine transport via proton symport
   H+ [extracellular space] + N(alpha)-acetyl-L-methionine [extracellular space] <-> H+ [cytosol] + N(alpha)-acetyl-L-methionine [cytosol]
   Note: added after the Biolog update (PR #149); seed:rxn12570;N(alpha)-acetyl-L-methionine_S Source

187. Phosphotyrosine transport via proton symport
   H+ [extracellular space] + O(4)-phospho-L-tyrosine [extracellular space] <-> H+ [cytosol] + O(4)-phospho-L-tyrosine [cytosol]
   Note: added after the Biolog update (PR #149); seed:rxn12580;O(4)-phospho-L-tyrosine_P Source

188. Ala-His transport via proton symport
   H+ [extracellular space] + Ala-His [extracellular space] <-> H+ [cytosol] + Ala-His [cytosol]
   Genes: O94491 or O59814 or Q9P3V5 or Q9HDX4 or Q12519 or O94572 or Q10072 or Q9HE13 or O13880 or O59833 or P33532 or O74923 or O74901 or O59738 or O14237 or O74969 or O74849 or O74902 or O42922 or O42922 or Q9URX1 or Q9USN4 or O13880 or Q10084 or Q10084 or O74899 or O74899 or Q9P380
   Note: added after the Biolog update (PR #149); seed:rxn12594;Ala-His_N Source

189. thymidine 3-monophosphate transport
   thymidine 3'-monophosphate [extracellular space] <-> thymidine 3'-monophosphate [cytosol]
   Note: added after the Biolog update (PR #149); thymidine 3'-monophosphate_P Source

190. thymidine 5-monophosphate transport
   thymidine 5'-monophosphate [extracellular space] <-> thymidine 5'-monophosphate [cytosol]
   Note: added after the Biolog update (PR #149); thymidine 5'-monophosphate_P Source

191. Gly-Glu transport via proton symport (extracellular to cytosol)
   H+ [extracellular space] + Gly-Glu [extracellular space] <-> H+ [cytosol] + Gly-Glu [cytosol]
   Genes: O94491 or O59814 or Q9P3V5 or Q9HDX4 or Q12519 or O94572 or Q10072 or Q9HE13 or O13880 or O59833 or P33532 or O74923 or O74901 or O59738 or O14237 or O74969 or O74849 or O74902 or O42922 or O42922 or Q9URX1 or Q9USN4 or O13880 or Q10084 or Q10084 or O74899 or O74899 or Q9P380
   Note: added after the Biolog update (PR #149); Gly-Glu_N Source

192. 23cGMP transport via diffusion (extracellular to periplasm)
   2',3'-cyclic GMP [extracellular space] <-> 2',3'-cyclic GMP [cytosol]
   Note: added after the Biolog update (PR #149); seed:rxn07927;2',3'-cyclic GMP_P Source

193. D-Glycerate 2-phosphate transport in/out via proton symport
   H+ [extracellular space] + 2-phospho-D-glyceric acid [extracellular space] <-> 2-phospho-D-glyceric acid [cytosol] + H+ [cytosol]
   Note: added after the Biolog update (PR #149); seed:rxn05474;2-phospho-D-glyceric acid_P Source

194. 3-Phospho-D-glycerate transport in/out via proton symport
   H+ [extracellular space] + 3-phosphonato-D-glycerate(3-) [extracellular space] <-> 3-phosphonato-D-glycerate(3-) [cytosol] + H+ [cytosol]
   Note: added after the Biolog update (PR #149); seed:rxn05479;3-phosphonato-D-glycerate(3-)_P Source

195. D-glucose 1-phosphate transport via diffusion
   D-glucose 1-phosphate [extracellular space] <-> D-glucose 1-phosphate [cytosol]
   Note: added after the Biolog update (PR #149); seed:rxn08545;D-glucose 1-phosphate_P Source

196. carbamoyl phosphate nuclear transport via diffusion
   carbamoyl phosphate [extracellular space] <-> carbamoyl phosphate [cytosol]
   Note: added after the Biolog update (PR #149); seed:rxn09823;carbamoyl phosphate_P Source

197. Met-Ala transport via proton symport (extracellular to cytosol)
   H+ [extracellular space] + Met-Ala [extracellular space] <-> H+ [cytosol] + Met-Ala [cytosol]
   Genes: O94491 or O59814 or Q9P3V5 or Q9HDX4 or Q12519 or O94572 or Q10072 or Q9HE13 or O13880 or O59833 or P33532 or O74923 or O74901 or O59738 or O14237 or O74969 or O74849 or O74902 or O42922 or O42922 or Q9URX1 or Q9USN4 or O13880 or Q10084 or Q10084 or O74899 or O74899 or Q9P380
   Note: added after the Biolog update (PR #149); Met-Ala_N Source

198. O-Phospho-L-serine transport in via proton symport
   H+ [extracellular space] + 3-phospho-serine [extracellular space] <-> 3-phospho-serine [cytosol] + H+ [cytosol]
   Note: added after the Biolog update (PR #149); seed:rxn05640;3-phospho-serine_P Source

199. GMP transport via proton symport
   H+ [extracellular space] + GMP [extracellular space] <-> GMP [cytosol] + H+ [cytosol]
   Note: added after the Biolog update (PR #149); seed:rxn05471;GMP_P Source

200. myo-inositol phosphate transport via diffusion (extracellular to periplasm)
   myo-inositol hexakisphosphate [extracellular space] <-> myo-inositol hexakisphosphate [cytosol]
   Note: added after the Biolog update (PR #149); seed:rxn08925;myo-inositol hexakisphosphate_P Source

201. D-glucose 6-phosphate transport
   D-glucose 6-phosphate [extracellular space] <-> D-glucose 6-phosphate [cytosol]
   Note: added after the Biolog update (PR #149); bigg:G6Ptex;D-glucose 6-phosphate_P Source | MetaNetX ID curated (PR #220)

202. UMP transport
   UMP [extracellular space] <-> UMP [cytosol]
   Note: added after the Biolog update (PR #149); rhea:27926;UMP_P Source

203. Phosphoenolpyruvate transport in via proton symport
   H+ [extracellular space] + phosphoenolpyruvate [extracellular space] <-> H+ [cytosol] + phosphoenolpyruvate [cytosol]
   Note: added after the Biolog update (PR #149); seed:rxn05630;phosphoenolpyruvate_P Source

204. Mannose 6-phosphate transport via diffusion (extracellular to periplasm)
   D-mannose 6-phosphate [extracellular space] <-> D-mannose 6-phosphate [cytosol]
   Note: added after the Biolog update (PR #149); seed:rxn08880;D-mannose 6-phosphate_P Source

205. O-Phosphoryl-Ethanolamine transport in via proton symport
   H+ [extracellular space] + O-phosphoethanolamine [extracellular space] <-> H+ [cytosol] + O-phosphoethanolamine [cytosol]
   Genes: Q09891 or O36028
   Note: added after the Biolog update (PR #149); seed:rxn05716;O-phosphoethanolamine_P Source

206. 6-Phospho-D-gluconate transport in/out via proton symport
   H+ [extracellular space] + 6-phospho-D-gluconate [extracellular space] <-> 6-phospho-D-gluconate [cytosol] + H+ [cytosol]
   Note: added after the Biolog update (PR #149); seed:rxn05482;6-phospho-D-gluconate_P Source

207. MAN1P transport in/out via proton symport
   H+ [extracellular space] + D-mannose 1-phosphate [extracellular space] <-> D-mannose 1-phosphate [cytosol] + H+ [cytosol]
   Note: added after the Biolog update (PR #149); seed:rxn05609;D-mannose 1-phosphate_P Source

208. Pyrophosphate transport in via proton symport
   2 H+ [extracellular space] + diphosphate [extracellular space] <-> diphosphate [cytosol] + 2 H+ [cytosol]
   Note: added after the Biolog update (PR #149); seed:rxn11395;diphosphate_P Source

209. Choline phosphate intracellular transport
   choline phosphate [extracellular space] <-> choline phosphate [cytosol]
   Note: added after the Biolog update (PR #149); choline phosphate_P Source

210. thiosulfate transport
   thiosulfate [extracellular space] <-> thiosulfate [cytosol]
   Note: added after the Biolog update (PR #149); rhea:32807;thiosulfate_S Source

211. AMP transport in/out via proton symport
   H+ [extracellular space] + AMP [extracellular space] <-> AMP [cytosol] + H+ [cytosol]
   Note: added after the Biolog update (PR #149); seed:rxn05497;AMP_P Source

212. 23cAMP transport via diffusion (extracellular to periplasm)
   2',3'-cyclic AMP [extracellular space] <-> 2',3'-cyclic AMP [cytosol]
   Note: added after the Biolog update (PR #149); seed:rxn07925;2',3'-cyclic AMP_P Source

213. Adenosine- 2'-Monophosphate transport in via proton symport
   H+ [extracellular space] + adenosine 2'-phosphate [extracellular space] <-> adenosine 2'-phosphate [cytosol] + H+ [cytosol]
   Note: added after the Biolog update (PR #149); seed:rxn05721;CMP_P Source

214. CMP transport in/out via proton symport
   H+ [extracellular space] + CMP [extracellular space] <-> CMP [cytosol] + H+ [cytosol]
   Note: added after the Biolog update (PR #149); seed:rxn05525;CMP_P Source

215. D-glucosamine transport via diffusion (extracellular to periplasm)
   D-Glucosamine [extracellular space] <-> D-Glucosamine [cytosol]
   Note: added after the Biolog update (PR #149); seed:rxn08593;D-Glucosamine_C Source

216. 2-deoxy-D-ribose transport
   2-deoxy-D-ribose [extracellular space] <-> 2-deoxy-D-ribose [cytosol]
   Genes: P33532 or O59738 or O74969 or O74849 or Q10072 or Q9HE13 or O13880 or O74902 or Q9HDX4 or O42922
   Note: added after the Biolog update (PR #149); 2-deoxy-D-ribose_C Source

217. L-Citrulline transport in via proton symport
   H+ [extracellular space] + L-citrulline [extracellular space] <-> H+ [cytosol] + L-citrulline [cytosol]
   Genes: Q9HDV2 or Q9P5N2 or Q9P5N4 or Q9P768 or Q9URZ4 or O60170 or Q9P6J5 or Q9US40 or P40901 or O59813 or O60170 or O74537 or Q92367 or O60113 or Q9US40 or Q92367 or O74537 or Q09887 or O74537 or Q9UT18
   Note: added after the Biolog update (PR #149); seed:rxn05674;L-citrulline_N Source

218. Dihydroxyacetone transport via facilitated diffusion
   glycerone [extracellular space] <-> glycerone [cytosol]
   Note: added after the Biolog update (PR #149); seed:rxn05532;glycerone_C Source

219. Ala-Leu transport via proton symport (extracellular to cytosol)
   H+ [extracellular space] + Ala-Leu [extracellular space] <-> H+ [cytosol] + Ala-Leu [cytosol]
   Genes: O94491 or O59814 or Q9P3V5 or Q9HDX4 or Q12519 or O94572 or Q10072 or Q9HE13 or O13880 or O59833 or P33532 or O74923 or O74901 or O59738 or O14237 or O74969 or O74849 or O74902 or O42922 or O42922 or Q9URX1 or Q9USN4 or O13880 or Q10084 or Q10084 or O74899 or O74899 or Q9P380
   Note: added after the Biolog update (PR #149); Ala-Leu_N Source

220. L-alanylglycine transport via proton antiport
   H+ [extracellular space] + Ala-Gly [extracellular space] <-> H+ [cytosol] + Ala-Gly [cytosol]
   Genes: O94491 or O59814 or Q9P3V5 or Q9HDX4 or Q12519 or O94572 or Q10072 or Q9HE13 or O13880 or O59833 or P33532 or O74923 or O74901 or O59738 or O14237 or O74969 or O74849 or O74902 or O42922 or O42922 or Q9URX1 or Q9USN4 or O13880 or Q10084 or Q10084 or O74899 or O74899 or Q9P380
   Note: added after the Biolog update (PR #149); seed:rxn12625;Ala-Gly_N Source

221. N-acetyl-L-glutamate transport
   N-acetyl-L-glutamate [extracellular space] <-> N-acetyl-L-glutamate [cytosol]
   Note: added after the Biolog update (PR #149); N-acetyl-L-glutamate_N Source

222. Lipoamide transport via proton symport
   H+ [extracellular space] + lipoamide [extracellular space] <-> H+ [cytosol] + lipoamide [cytosol]
   Note: added after the Biolog update (PR #149); seed:rxn12577;lipoamide_S Source

223. L-methionine S-oxide transport via diffusion (extracellular)
   L-Methionine S-oxide [extracellular space] <-> L-Methionine S-oxide [cytosol]
   Note: added after the Biolog update (PR #149); seed:rxn08915;L-Methionine S-oxide_S Source

224. Cysteamine transport via proton antiport
   H+ [extracellular space] + cysteamine [extracellular space] <-> H+ [cytosol] + cysteamine [cytosol]
   Note: added after the Biolog update (PR #149); seed:rxn12622;cysteamine S-phosphate_P Source

225. Acetoacetate transport via diffusion
   acetoacetate [extracellular space] <-> acetoacetate [cytosol]
   Genes: O74901 or O74902 or Q12519 or Q10072 or Q9HE13 or O59833 or P33532 or O13880 or O14237 or O59738 or O74969 or O74849 or Q9HDX4 or O42922
   Note: added after the Biolog update (PR #149); rhea:29751;acetoacetate_C Source

226. Ca(2+) transport
   H+ [extracellular space] + Ca(2+) [extracellular space] <-> H+ [cytosol] + Ca(2+) [cytosol]
   Genes: O74537 or O60113 or Q9US40 or Q10177
   Note: added for BiomassUpdate (PR #174)

227. chloride transport
   chloride [extracellular space] <-> chloride [cytosol]
   Genes: Q9HGM6
   Note: added for BiomassUpdate (PR #174)

228. Cu2(+) transport
   H+ [extracellular space] + Cu2(+) [extracellular space] <-> H+ [cytosol] + Cu2(+) [cytosol]
   Genes: O74537 or O60113 or Q9US40 or Q10177
   Note: added for BiomassUpdate (PR #174)

229. Mn(2+) transport
   H+ [extracellular space] + Mn(2+) [extracellular space] <-> H+ [cytosol] + Mn(2+) [cytosol]
   Genes: O13657
   Note: added for BiomassUpdate (PR #174)

230. Zn(2+) transport
   H+ [extracellular space] + Zn(2+) [extracellular space] <-> H+ [cytosol] + Zn(2+) [cytosol]
   Genes: O94639 or O94402
   Note: added for BiomassUpdate (PR #174)

231. Mg(2+) transport
   H+ [extracellular space] + Mg(2+) [extracellular space] <-> H+ [cytosol] + Mg(2+) [cytosol]
   Genes: O13657 or O60170 or Q9P6J5 or O74537 or Q9US40 or O59813 or Q92367
   Note: added for BiomassUpdate (PR #174)

232. ethyl hexanoate transport
   ethyl hexanoate [cytosol] <-> ethyl hexanoate [extracellular space]
   Note: added for FA ester pathways (PR #190)

233. ethyl octanoate transport
   ethyl octanoate [cytosol] <-> ethyl octanoate [extracellular space]
   Note: added for FA ester pathways (PR #190)

234. ethyl butanoate transport
   ethyl butanoate [cytosol] <-> ethyl butanoate [extracellular space]
   Note: added for FA ester pathways (PR #190)

235. hexyl acetate transport
   hexyl acetate [cytosol] -> hexyl acetate [extracellular space]
   Note: added for FA ester pathways (PR #190)

236. ethyl decanoate transport
   ethyl decanoate [cytosol] -> ethyl decanoate [extracellular space]
   Note: added for FA ester pathways (PR #190)

237. propanal transport, cytosol
   propanal [cytosol] <-> propanal [extracellular space]
   Note: added for FA ester pathways (PR #190)

238. 1-propyl alcohol transport, cytosol
   propanol [cytosol] <-> propanol [extracellular space]
   Note: added for FA ester pathways (PR #190)

239. methional transport, cytosol
   methional [cytosol] <-> methional [extracellular space]
   Note: added for FA ester pathways (PR #190)

240. methionol transport, cytosol
   methionol [cytosol] <-> methionol [extracellular space]
   Note: added for FA ester pathways (PR #190)

241. (4-hydroxyphenyl)acetaldehyde transport, cytosol
   (4-hydroxyphenyl)acetaldehyde [cytosol] <-> (4-hydroxyphenyl)acetaldehyde [extracellular space]
   Note: added for FA ester pathways (PR #190)

242. tyrosol transport, cytosol
   tyrosol [cytosol] <-> tyrosol [extracellular space]
   Note: added for FA ester pathways (PR #190)

243. tyrosyl acetate transport
   tyrosyl acetate [cytosol] -> tyrosyl acetate [extracellular space]
   Note: added for FA ester pathways (PR #190)

244. methionyl acetate transport
   methionyl acetate [cytosol] -> methionyl acetate [extracellular space]
   Note: added for FA ester pathways (PR #190)

245. propyl acetate transport
   propyl acetate [cytosol] -> propyl acetate [extracellular space]
   Note: added for FA ester pathways (PR #190)

246. ethyl propionate transport
   ethyl propionate [cytosol] -> ethyl propionate [extracellular space]
   Genes: O74901 or O74902 or Q12519 or Q10072 or Q9HE13 or O59833 or P33532 or O13880 or O14237 or O59738 or O74969 or O74849 or Q9HDX4 or O42922
   Note: added for FA ester pathways (PR #190)

247. putrescine transport
   H+ [cytosol] + putrescine [extracellular space] <-> H+ [extracellular space] + putrescine [cytosol]
   Genes: unknown gene
   Evidence: PMID 9920864

248. putrescine excretion
   putrescine [cytosol] -> putrescine [extracellular space]
   Genes: Q09887 and Q92367 and Q9US40
   Evidence: PMID 15668236 Closed in the default model.

249. spermidine transport
   H+ [cytosol] + spermidine [extracellular space] <-> H+ [extracellular space] + spermidine [cytosol]
   Genes: unknown gene
   Evidence: PMID 17218313, 9920864

250. spermidine excretion
   spermidine [cytosol] -> spermidine [extracellular space]
   Genes: Q09887 and Q92367 and Q9US40
   Evidence: PMID 15668236 Closed in the default model.

Subsystem: Transport [c, e]